Cardiolipin Biosynthesis CL(14:0/22:6(4Z,7Z,10Z,13Z,16Z,19Z)/18:4(6Z,9Z,12Z,15Z)/22:6(4Z,7Z,10Z,13Z,16Z,19Z)) (SMP0299456)

Organism: Mus musculus
Category: Metabolite Pathway / Metabolic

Summary
Cardiolipin (CL) is an important component of the inner mitochondrial membrane where it constitutes about 20% of the total lipid composition. It is essential for the optimal function of numerous enzymes that are involved in mitochondrial energy metabolism (Wikipedia). Cardiolipin biosynthesis occurs mainly in the mitochondria, but there also exists an alternative synthesis route for CDP-diacylglycerol that takes place in the endoplasmic reticulum. This second route may supplement this pathway. All membrane-localized enzymes are coloured dark green in the image. First, dihydroxyacetone phosphate (or glycerone phosphate) from glycolysis is used by the cytosolic enzyme glycerol-3-phosphate dehydrogenase [NAD(+)] to synthesize sn-glycerol 3-phosphate. Second, the mitochondrial outer membrane enzyme glycerol-3-phosphate acyltransferase esterifies an acyl-group to the sn-1 position of sn-glycerol 3-phosphate to form 1-acyl-sn-glycerol 3-phosphate (lysophosphatidic acid or LPA). Third, the enzyme 1-acyl-sn-glycerol-3-phosphate acyltransferase converts LPA into phosphatidic acid (PA or 1,2-diacyl-sn-glycerol 3-phosphate) by esterifying an acyl-group to the sn-2 position of the glycerol backbone. PA is then transferred to the inner mitochondrial membrane to continue cardiolipin synthesis. Fourth, magnesium-dependent phosphatidate cytidylyltransferase catalyzes the conversion of PA into CDP-diacylglycerol. Fifth, CDP-diacylglycerol--glycerol-3-phosphate 3-phosphatidyltransferase synthesizes phosphatidylglycerophosphate (PGP). Sixth, phosphatidylglycerophosphatase and protein-tyrosine phosphatase dephosphorylates PGP to form phosphatidylglycerol (PG). Last, cardiolipin synthase catalyzes the synthesis of cardiolipin by transferring a phosphatidyl group from a second CDP-diacylglycerol to PG. It requires a divalent metal cation cofactor.

Reactions among these elements
1. Dihydroxyacetone phosphate + NADH => Glycerol 3-phosphate + NAD; enzyme: Glycerol-3-phosphate dehydrogenase [NAD(+)], cytoplasmic (Gpd1)
2. CDP-DG(14:0/18:1(9Z)) + Glycerol 3-phosphate => PGP(14:0/18:1(9Z)) + Cytidine monophosphate; enzyme: CDP-diacylglycerol--glycerol-3-phosphate 3-phosphatidyltransferase, mitochondrial
3. Tetradecanoyl-CoA  + Glycerol 3-phosphate => Coenzyme A + LysoPA(14:0/0:0); enzyme: Glycerol-3-phosphate acyltransferase (Gpam), glycerol-3-phosphate acyltransferase
4. LysoPA(14:0/0:0) + Oleoyl-CoA => Coenzyme A + PA(14:0/18:1(9Z)); enzyme: 1-Acyl-sn-glycerol-3-phosphate acyltransferase epsilon

Proteins
Glycerol-3-phosphate dehydrogenase [NAD(+)], cytoplasmic (Gpd1, P13707); Glycerol-3-phosphate dehydrogenase [NAD(+)], cytoplasmic (Gpd1, Q5DTS5); 1-Acyl-sn-glycerol-3-phosphate acyltransferase epsilon (Agpat5, Q9D1E8); 1-acyl-sn-glycerol-3-phosphate acyltransferase epsilon (Agpat5, Q8CGN6); Phosphatidate cytidylyltransferase 2 (Cds2, Q99L43); Phosphatidate cytidylyltransferase 2 (Cds2, Q6NSU1); CDP-diacylglycerol--glycerol-3-phosphate 3-phosphatidyltransferase, mitochondrial (Pgs1, Q8BHF7); CDP-diacylglycerol--glycerol-3-phosphate 3-phosphatidyltransferase, mitochondrial (Pgs1, Q8R4R7); Phosphatidylglycerophosphatase and protein-tyrosine phosphatase 1 (Ptpmt1, Q66GT5); Phosphatidylglycerophosphatase and protein-tyrosine phosphatase 1 (Ptpmt1, Q9D622); Glycerol-3-phosphate acyltransferase; Cardiolipin synthase

Genes in the diagram
Gpam, Crls1

Metabolites
CDP-DG(14:0/18:1(9Z)); Coenzyme A; Cytidine monophosphate; Cytidine triphosphate; Dihydroxyacetone phosphate; Glycerol 3-phosphate; Hydrogen Ion; LysoPA(14:0/0:0); NAD; NADH; Oleoyl-CoA; PA(14:0/18:1(9Z)); PG(16:0/16:0); PGP(14:0/18:1(9Z)); Phosphate; Pyrophosphate; Tetradecanoyl-CoA ; Water

References
PMID 3027100, PMID 3755721, PMID 3015943, PMID 1721057, PMID 16682971, PMID 16141072